One subsystem of Mergem of Model Exported from COBRA Toolbox translated to bigg (mergem v1.1.0) (felipeg210303/GEMcompare), a genome-scale metabolic model of an organism or community that the file does not name: 5 reactions.
The model file names no subsystems; reactions are grouped by the subsystem or pathway that their identifiers have in BiGG, VMH, KEGG or MetaCyc, so a group may be only a fragment of its pathway.

1. Allantoate amidinohydrolase  reversible
   Allantoate + H2O <-> (-)-Ureidoglycolate + Urea  (cytoplasm)

2. Adenine phosphoribosyltransferase, EC 2.4.2.7, 2.4.2.8
   Adenine + 5-Phospho-alpha-D-ribose 1-diphosphate -> AMP + Diphosphate  (cytoplasm)

3. Xanthine dehydrogenase, EC 1.17.1.4
   H2O + Nicotinamide adenine dinucleotide + Xanthine -> H+ + Nicotinamide adenine dinucleotide - reduced + Urate  (cytoplasm)

4. Uricase (EC 1.7.3.3)
   H2O + O2 + Urate <-> 5-Hydroxyisourate + Hydrogen peroxide  (cytoplasm)

5. GMP reductase
   GMP + 2 H+ + Nicotinamide adenine dinucleotide phosphate - reduced -> IMP + Nicotinamide adenine dinucleotide phosphate + Ammonium  (cytoplasm)

Subsystem: Purine catabolism